Cardiolipin Biosynthesis CL(14:1(9Z)/20:1(11Z)/20:1(11Z)/20:1(11Z)) (SMP0097629, PW098652)

Organism: Drosophila melanogaster
Category: Metabolite Pathway / Metabolic

Summary:
Cardiolipin (CL) is an important component of the inner mitochondrial membrane where it constitutes about 20% of the total lipid composition. It is essential for the optimal function of numerous enzymes that are involved in mitochondrial energy metabolism (Wikipedia). Cardiolipin biosynthesis occurs mainly in the mitochondria, but there also exists an alternative synthesis route for CDP-diacylglycerol that takes place in the endoplasmic reticulum. This second route may supplement this pathway. All membrane-localized enzymes are coloured dark green in the image. First, dihydroxyacetone phosphate (or glycerone phosphate) from glycolysis is used by the cytosolic enzyme glycerol-3-phosphate dehydrogenase [NAD(+)] to synthesize sn-glycerol 3-phosphate. Second, the mitochondrial outer membrane enzyme glycerol-3-phosphate acyltransferase esterifies an acyl-group to the sn-1 position of sn-glycerol 3-phosphate to form 1-acyl-sn-glycerol 3-phosphate (lysophosphatidic acid or LPA). Third, the enzyme 1-acyl-sn-glycerol-3-phosphate acyltransferase converts LPA into phosphatidic acid (PA or 1,2-diacyl-sn-glycerol 3-phosphate) by esterifying an acyl-group to the sn-2 position of the glycerol backbone. PA is then transferred to the inner mitochondrial membrane to continue cardiolipin synthesis. Fourth, magnesium-dependent phosphatidate cytidylyltransferase catalyzes the conversion of PA into CDP-diacylglycerol. Fifth, CDP-diacylglycerol--glycerol-3-phosphate 3-phosphatidyltransferase synthesizes phosphatidylglycerophosphate (PGP). Sixth, phosphatidylglycerophosphatase and protein-tyrosine phosphatase dephosphorylates PGP to form phosphatidylglycerol (PG). Last, cardiolipin synthase catalyzes the synthesis of cardiolipin by transferring a phosphatidyl group from a second CDP-diacylglycerol to PG. It requires a divalent metal cation cofactor.

Proteins:
Phosphatidate cytidylyltransferase (CdsA-RA, B6IDT4); BcDNA.GH07066 (mino, Q9Y137); 1-acyl-sn-glycerol-3-phosphate acyltransferase (Agpat1, Q9VYJ4); Glycerol-3-phosphate dehydrogenase [NAD(+)], cytoplasmic (Gpdh, Q9VML0); CDP-diacylglycerol--glycerol-3-phosphate 3-phosphatidyltransferase (PL D, Q9VE36); Phosphatidylglycerophosphatase and protein-tyrosine phosphatase 1 (PTPMT1, Q9VCI6); Probable cardiolipin synthase (CMP-forming) (CLS, Q9VBN4)

Metabolites:
CDP-DG(14:1(9Z)/20:1(11Z)); CDP-DG(20:1(11Z)/20:1(11Z)); CL(14:1(9Z)/20:1(11Z)/20:1(11Z)/20:1(11Z)); Coenzyme A; Cytidine monophosphate; Cytidine triphosphate; Dihydroxyacetone phosphate; Glycerol 3-phosphate; Gondoyl-CoA; Hydrogen Ion; LPA(14:1(9Z)/0:0); Myristoleoyl-CoA; NAD; NADH; PA(14:1(9Z)/20:1(11Z)); PG(14:1(9Z)/20:1(11Z)); PGP(14:1(9Z)/20:1(11Z)); Phosphate; Pyrophosphate; Water

Steps:
1. NADH + Dihydroxyacetone phosphate + Hydrogen Ion => NAD + Glycerol 3-phosphate; enzyme: Glycerol-3-phosphate dehydrogenase [NAD(+)], cytoplasmic (Gpdh)
2. Myristoleoyl-CoA + Glycerol 3-phosphate => Coenzyme A + LPA(14:1(9Z)/0:0); enzyme: BcDNA.GH07066 (mino)
3. Gondoyl-CoA + LPA(14:1(9Z)/0:0) => Coenzyme A + PA(14:1(9Z)/20:1(11Z)); enzyme: 1-acyl-sn-glycerol-3-phosphate acyltransferase (Agpat1)
4. Transport: PA(14:1(9Z)/20:1(11Z)) [Mitochondrial Outer Membrane] => PA(14:1(9Z)/20:1(11Z)) [Mitochondrial Inner Membrane]
5. Cytidine triphosphate + PA(14:1(9Z)/20:1(11Z)) => CDP-DG(14:1(9Z)/20:1(11Z)) + Pyrophosphate; enzyme: Phosphatidate cytidylyltransferase (CdsA-RA); EC 2.7.7.41
6. CDP-DG(14:1(9Z)/20:1(11Z)) + Glycerol 3-phosphate => Cytidine monophosphate + PGP(14:1(9Z)/20:1(11Z)); enzyme: CDP-diacylglycerol--glycerol-3-phosphate 3-phosphatidyltransferase (PL D); EC 2.7.8.5
7. Water + PGP(14:1(9Z)/20:1(11Z)) => PG(14:1(9Z)/20:1(11Z)) + Phosphate; enzyme: Phosphatidylglycerophosphatase and protein-tyrosine phosphatase 1 (PTPMT1)
8. CDP-DG(20:1(11Z)/20:1(11Z)) + PG(14:1(9Z)/20:1(11Z)) => CL(14:1(9Z)/20:1(11Z)/20:1(11Z)/20:1(11Z)) + Cytidine monophosphate; enzyme: Probable cardiolipin synthase (CMP-forming) (CLS)

Linked pathways:
Glycolysis via Dihydroxyacetone phosphate

References:
PMID 21676256, PMID 22409430, PMID 21985965, PMID 10731132, PMID 12537568, PMID 12537572